Alanine and aspartate metabolism in Alistipes shahii WAL 8301
Subsystem of AGORA2 Alistipes shahii WAL 8301, a genome-scale metabolic model of Alistipes shahii WAL 8301, version 2.01. It holds 9 reactions and 11 genes.

1. Alanine dehydrogenase (EC 1.4.1.1)
   L-alanine + Water + Nicotinamide adenine dinucleotide ⇌ proton + Nicotinamide adenine dinucleotide - reduced + Ammonium + Pyruvate  (cytosol)
   Genes: g.3099.peg.903

2. Alanine Racemase, EC 5.1.1.1
   L-alanine ⇌ D-alanine  (cytosol)
   Genes: 717959.3.1144.peg

3. D-alanine--D-alanine ligase (EC 6.3.2.4)
   2 D-alanine + ATP → ADP + D-Alanyl-D-alanine + proton + hydrogenphosphate  (cytosol)

4. Argininosuccinate Lyase, EC 4.3.2.1
   N(omega)-(L-Arginino)succinate ⇌ L-arginine + Fumarate  (cytosol)
   Genes: 717959.3.204_26.peg or 717959.3.892_25.peg

5. Argininosuccinate Synthase, EC 6.3.4.5
   L-aspartate + ATP + L-citrulline → AMP + N(omega)-(L-Arginino)succinate + proton + Diphosphate  (cytosol)
   Genes: 717959.3.211_23.peg

6. asparagine synthetase, EC 6.3.1.1
   L-aspartate + ATP + Ammonium → AMP + L-asparagine + proton + Diphosphate  (cytosol)
   Genes: 717959.3.1081.peg

7. L-Asparagine Amidohydrolase / Cyanoamino Acid Metabolism / Nitrogen Metabolism Ec:3.5.1.1 Ec:3.5.1.38
   L-asparagine + Water → L-aspartate + Ammonium  (cytosol)
   Genes: 717959.3.86_16.peg

8. L-aspartase, EC 4.3.1.1
   L-aspartate → Fumarate + Ammonium  (cytosol)
   Genes: 717959.3.peg.800

9. Aspartate Transaminase, EC 2.6.1.1
   2-Oxoglutarate + L-aspartate ⇌ L-glutamate + Oxaloacetate  (cytosol)
   Genes: 717959.3.1199.peg or 717959.3.2018.peg or 717959.3.979.peg

Genes: g.3099.peg.903, 717959.3.1144.peg, 717959.3.204_26.peg, 717959.3.892_25.peg, 717959.3.211_23.peg, 717959.3.1081.peg, 717959.3.peg.800, 717959.3.1199.peg, 717959.3.2018.peg, 717959.3.979.peg, 717959.3.86_16.peg